Path2Models BMID000000140255: Xylene degradation
Organism: Acinetobacter baumannii (strain ACICU)
14 reactions and 9 genes.
The model assigns no subsystems; reactions are grouped by the KEGG pathway of their KEGG reaction, so a group may be only a fragment of its pathway. Arrows are two-way because the pipeline did not curate directions.

1. R05291 (MNXR59820_i), EC 1.14.12.-
   H(+) + p-toluate + dioxygen + NADPH ⇌ cis-1,2-dihydroxy-4-methylcyclohexa-3,5-diene-1-carboxylate + NADP(+)  (intracellular)
   Genes: ACICU_01190 or ACICU_01191 or ACICU_01192

2. R05290 (MNXR55868_i), EC 1.14.12.-, 1.14.12.10
   H(+) + NADH(2-) + p-toluate + dioxygen ⇌ cis-1,2-dihydroxy-4-methylcyclohexa-3,5-diene-1-carboxylate + NAD(+)  (intracellular)
   Genes: ACICU_01190 or ACICU_01191 or ACICU_01192

3. cis-1,2-Dihydroxy-4-methylcyclohexa-3,5-diene-1-carboxylate:NAD+ oxidoreductase (decarboxylating) (MNXR55217_i), EC 1.3.1.67
   H(+) + NADH(2-) + CO(2) + 4-methylcatechol ⇌ H(+) + cis-1,2-dihydroxy-4-methylcyclohexa-3,5-diene-1-carboxylate + NAD(+)  (intracellular)
   Genes: ACICU_01189

4. cis-1,2-Dihydroxy-4-methylcyclohexa-3,5-diene-1-carboxylate:NADP+ oxidoreductase (decarboxylating) (MNXR56608_i), EC 1.3.1.67
   CO(2) + NADPH + 4-methylcatechol ⇌ cis-1,2-dihydroxy-4-methylcyclohexa-3,5-diene-1-carboxylate + NADP(+)  (intracellular)
   Genes: ACICU_01189

5. R05428 (MNXR16097_i), EC 1.14.12.-
   H(+) + NADH(2-) + dioxygen + o-toluate ⇌ 1,6-dihydroxy-2-methylcyclohexa-2,4-diene-1-carboxylate + NAD(+)  (intracellular)
   Genes: ACICU_01190 or ACICU_01191 or ACICU_01192

6. 1,2-Dihydroxy-6-methylcyclohexa-3,5-dienecarboxylate:NAD+ oxidoreductase (decarboxylating) (MNXR1532_i), EC 1.3.1.68
   1,6-dihydroxy-2-methylcyclohexa-2,4-diene-1-carboxylate + NAD(+) ⇌ NADH(2-) + 3-methylcatechol + CO(2)  (intracellular)
   Genes: ACICU_01189

7. 1,6-dihydroxy-5-methylcyclohexa-2,4-dienecarboxylate:NAD+ oxidoreductase (decarboxylating) (MNXR55216_i), EC 1.3.1.-
   H(+) + NAD(+) + 1,2-Dihydroxy-3-methylcyclohexa-3,5-dienecarboxylate ⇌ H(+) + NADH(2-) + 3-methylcatechol + CO(2)  (intracellular)
   Genes: ACICU_01189

8. R05665 (MNXR31928_i), EC 1.14.12.-, 1.14.12.10
   H(+) + NADH(2-) + dioxygen + m-toluate ⇌ NAD(+) + 1,2-Dihydroxy-3-methylcyclohexa-3,5-dienecarboxylate  (intracellular)
   Genes: ACICU_01190 or ACICU_01191 or ACICU_01192

9. R05247 (MNXR15981_i), EC 1.13.11.-, 1.14.12.-
   H(+) + NADH(2-) + dioxygen + p-cumate ⇌ cis-5,6-dihydroxy-4-isopropylcyclohexa-1,3-dienecarboxylate + NAD(+)  (intracellular)
   Genes: ACICU_00912

10. acetaldehyde:NAD+ oxidoreductase (CoA-acetylating) (MNXR353_i), EC 1.2.1.10
   H(+) + NADH(2-) + acetyl-CoA(4-) ⇌ CoA + acetaldehyde + NAD(+)  (intracellular)
   Genes: MetaCyc_GI27_1372_MONOMER

11. 4-hydroxy-2-oxopentanoate pyruvate-lyase (acetaldehyde-forming) (MNXR2997_i), EC 4.1.3.39
   pyruvate + acetaldehyde ⇌ 4-hydroxy-2-oxopentanoate  (intracellular)
   Genes: MetaCyc_GI27_1444_MONOMER

12. R02601 (MNXR3976_i), EC 4.2.1.-, 4.2.1.80
   H2O + 2-Hydroxy-2,4-pentadienoate ⇌ 4-hydroxy-2-oxopentanoate  (intracellular)
   Genes: MetaCyc_GI27_3301_MONOMER or MetaCyc_GI27_3684_MONOMER

13. R05297 (MNXR55808_i), EC 4.2.1.132, 4.2.1.80
   2-Hydroxy-cis-hex-2,4-dienoate + H2O ⇌ 4-hydroxy-2-oxohexanoate  (intracellular)

14. R05298 (MNXR2998_i), EC 4.1.3.-, 4.1.3.39
   pyruvate + propanal ⇌ 4-hydroxy-2-oxohexanoate  (intracellular)

Genes: ACICU_01190, ACICU_01191, ACICU_01192, ACICU_01189, ACICU_00912, MetaCyc_GI27_1444_MONOMER, MetaCyc_GI27_3301_MONOMER, MetaCyc_GI27_3684_MONOMER, MetaCyc_GI27_1372_MONOMER